P3_C9 (Mvgnu/glyclact): Aromatic Compound degradation
Organism: an organism or community that the file does not name
10 reactions.
The model file names no subsystems; reactions are grouped by the subsystem or pathway that their identifiers have in BiGG, VMH, KEGG or MetaCyc, so a group may be only a fragment of its pathway.

reaction | equation | compartment | EC | gene rule | PMID
BZALDH: Benzyl alcohol dehydrogenase | Benzyl alcohol + NAD+ ⇌ Benzaldehyde + H+ + NADH | cytosol | 1.1.1.1, 1.1.1.21, 1.1.1.90 | - | -
BZDH: Benzaldehyde dehydrogenase | Benzaldehyde + H2O + NAD+ ⇌ Benzoate + 2 H+ + NADH | cytosol | 1.2.1.28, 1.2.1.29 | - | -
SUCBZT1: Succinyl:benzoate CoA transferase | Benzoate + 4 H+ + Succinyl-CoA ⇌ Benzoyl-CoA + Succinate | cytosol | - | - | -
BSCT: Benzoylsuccinyl-CoA thiolase | CoA + 4 H+ + O-Succinylbenzoyl-CoA ⇌ Benzoyl-CoA + Succinyl-CoA | cytosol | - | - | -
BZSCT: Benzylsuccinate CoA-transferase | Benzylsuccinate + Succinyl-CoA ⇌ Benzylsuccinyl-CoA + Succinate | cytosol | 2.8.3.15 | - | -
BZSCD: Benzylsuccinyl-CoA dehydrogenase | Benzylsuccinyl-CoA + FAD ⇌ FADH2 + E-Phenylitaconyl-CoA | cytosol | - | - | -
PICH: Phenylitaconyl-CoA hydratase | H2O + E-Phenylitaconyl-CoA ⇌ (Hydroxymethylphenyl)succinyl-CoA | cytosol | 4.2.1.- | - | -
HMPSCD: 2-[hydroxy(phenyl)methyl]-succinyl-CoA dehydrogenase | (Hydroxymethylphenyl)succinyl-CoA + NAD+ ⇌ H+ + NADH + O-Succinylbenzoyl-CoA | cytosol | - | - | -
BZSS: Benzylsuccinate synthase | Fumarate + Toluene ⇌ Benzylsuccinate | cytosol | 4.1.99.11 | - | -
PCMEH3pp: P-cresol methylhydroxylase / 4-hydroxybenzyl alcohol dehydrogenase(membrane bound, enzyme) | 4-Hydroxy-benzyl alcohol [periplasm] + Menaquinone 8 [cytosol] → 4-Hydroxybenzaldehyde [periplasm] + Menaquinol 8 [cytosol] | several | - | - | -